Organism: Bacteroides stercoris ATCC 43183
Category: Metabolite Pathway / Metabolic
Propagated by homology from SMP0001820

Description:
Phospholipids are membrane components in E. coli. The major phospholipids of E. coli are phosphatidylethanolamine, phosphatidylglycerol, and cardiolipin. All phospholipids contain sn-glycerol-3-phosphate esterified with fatty acids at the sn-1 and sn-2 positions. The reaction starts from a glycerone phosphate (dihydroxyacetone phosphate) produced in glycolysis. The glycerone phosphate is transformed into an sn-glycerol 3-phosphate (glycerol 3 phosphate) by NADPH-driven glycerol-3-phosphate dehydrogenase. sn-Glycerol 3-phosphate is transformed to a 1-acyl-sn-glycerol 3-phosphate (lysophosphatidic acid). This can be achieved by an sn-glycerol-3-phosphate acyltransferase that interacts either with a long-chain acyl-CoA or with an acyl-[acp]. The 1-acyl-sn-glycerol 3-phosphate is transformed into a 1,2-diacyl-sn-glycerol 3-phosphate (phosphatidic acid) through a 1-acylglycerol-3-phosphate O-acyltransferase. This compound is then converted into a CPD-diacylglycerol through a CTP phosphatidate cytididyltransferase. CPD-diacylglycerol can be transformed either into an L-1-phosphatidylserine or an L-1-phosphatidylglycerol-phosphate through a phosphatidylserine synthase or a phosphatidylglycerophosphate synthase, respectively. The L-1-phosphatidylserine transforms into L-1-phosphatidylethanolamine through a phosphatidylserine decarboxylase. On the other hand, L-1-phosphatidylglycerol-phosphate gets transformed into an L-1-phosphatidyl-glycerol through a phosphatidylglycerophosphatase. These 2 products combine to produce a cardiolipin and an ethanolamine. The L-1 phosphatidyl-glycerol can also interact with cardiolipin synthase resulting in a glycerol and a cardiolipin.

Pathway: Phospholipid Biosynthesis CL(15:0/10:0/15:0/10:0) (SMP0653116)